Biosynthesis of secondary metabolites - Symbiopectobacterium purcellii (part 3 of 3)
KEGG pathway sym01110
Organism: Symbiopectobacterium purcellii (Prokaryotes > Bacteria > Enterobacteria > Symbiopectobacterium)
Projected from a reference pathway through KEGG orthologs, so not all of it need apply to this organism.

Further reactions
* L-Ornithine <=> Putrescine. L-Ornithine <=> Putrescine + CO2 (R00670, EC 4.1.1.17). Catalysed by ornithine decarboxylase: K6K13_19425.
* S-Adenosylmethioninamine + Putrescine <=> Spermidine. S-Adenosylmethioninamine + Putrescine <=> 5'-Methylthioadenosine + Spermidine (R01920, EC 2.5.1.16). Catalysed by spermidine synthase: speE (K6K13_15810).
* sn-Glycerol 3-phosphate <=> Glycerone phosphate. sn-Glycerol 3-phosphate + NAD+ <=> Glycerone phosphate + NADH + H+ (R00842, EC 1.1.1.94). Catalysed by glycerol-3-phosphate dehydrogenase (NAD(P)+): gpsA (K6K13_20120).
* sn-Glycerol 3-phosphate <=> Glycerone phosphate. sn-Glycerol 3-phosphate + NADP+ <=> Glycerone phosphate + NADPH + H+ (R00844, EC 1.1.1.94). Catalysed by glycerol-3-phosphate dehydrogenase (NAD(P)+): gpsA.
* sn-Glycerol 3-phosphate <=> Glycerone phosphate. sn-Glycerol 3-phosphate + FAD <=> Glycerone phosphate + FADH2 (R00848, EC 1.1.5.3). Catalysed by glycerol-3-phosphate dehydrogenase: glpD (K6K13_21850), glpA (K6K13_22005); glycerol-3-phosphate dehydrogenase subunit B: glpB (K6K13_22000); glycerol-3-phosphate dehydrogenase subunit C: glpC (K6K13_21995).
* sn-Glycerol 3-phosphate <=> 1-Acyl-sn-glycerol 3-phosphate. sn-Glycerol 3-phosphate + Acyl-CoA <=> 1-Acyl-sn-glycerol 3-phosphate + CoA (R00851, EC 2.3.1.15). Catalysed by glycerol-3-phosphate O-acyltransferase: plsB (K6K13_02190).
* sn-Glycerol 3-phosphate <=> 1-Acyl-sn-glycerol 3-phosphate. Acyl phosphate + sn-Glycerol 3-phosphate <=> 1-Acyl-sn-glycerol 3-phosphate + Orthophosphate (R12241, EC 2.3.1.275). Catalysed by acyl phosphate:glycerol-3-phosphate acyltransferase: plsY (K6K13_17145).
* D-Ribulose 5-phosphate <=> D-Xylulose 5-phosphate (R01529, EC 5.1.3.1). Catalysed by ribulose-phosphate 3-epimerase: rpe (K6K13_21585).
* 2-Polyprenyl-6-methoxyphenol <=> 2-Polyprenyl-6-methoxy-1,4-benzoquinone. 2-Polyprenyl-6-methoxyphenol + Oxygen <=> 2-Polyprenyl-6-methoxy-1,4-benzoquinone + H2O (R08773, EC 1.14.13.-). Catalysed by 2-octaprenyl-6-methoxyphenol hydroxylase: ubiH.
* 2-Polyprenyl-6-methoxy-1,4-benzoquinone <=> 2-Polyprenyl-3-methyl-6-methoxy-1,4-benzoquinone. 2-Polyprenyl-6-methoxy-1,4-benzoquinone + S-Adenosyl-L-methionine <=> 2-Polyprenyl-3-methyl-6-methoxy-1,4-benzoquinone + S-Adenosyl-L-homocysteine (R08774). Catalysed by demethylmenaquinone methyltransferase / 2-methoxy-6-polyprenyl-1,4-benzoquinol methylase: ubiE.
* 2-Polyprenyl-3-methyl-6-methoxy-1,4-benzoquinone <=> 2-Polyprenyl-3-methyl-5-hydroxy-6-methoxy-1,4-benzoquinone. 2-Polyprenyl-3-methyl-6-methoxy-1,4-benzoquinone + Reduced acceptor + Oxygen <=> 2-Polyprenyl-3-methyl-5-hydroxy-6-methoxy-1,4-benzoquinone + Acceptor + H2O (R08775, EC 1.14.13.-). Catalysed by 3-demethoxyubiquinol 3-hydroxylase: ubiF.
* D-Fructose 6-phosphate <=> D-Fructose 1,6-bisphosphate. ATP + D-Fructose 6-phosphate <=> ADP + D-Fructose 1,6-bisphosphate (R00756, EC 2.7.1.11). Catalysed by 6-phosphofructokinase 1: pfkA (K6K13_00695).
* D-Fructose 1,6-bisphosphate <=> Glycerone phosphate + D-Glyceraldehyde 3-phosphate (R01068, EC 4.1.2.13). Catalysed by fructose-bisphosphate aldolase, class II: fbaA (K6K13_05465).
* D-Glyceraldehyde 3-phosphate <=> Glycerone phosphate (R01015, EC 5.3.1.1). Catalysed by triosephosphate isomerase (TIM): tpiA (K6K13_00725), K6K13_04230.
* D-Glyceraldehyde 3-phosphate <=> 3-Phospho-D-glyceroyl phosphate. D-Glyceraldehyde 3-phosphate + Orthophosphate + NAD+ <=> 3-Phospho-D-glyceroyl phosphate + NADH + H+ (R01061, EC 1.2.1.12). Catalysed by glyceraldehyde 3-phosphate dehydrogenase (phosphorylating): gap (K6K13_09710), gapA (K6K13_10450).
* D-Glyceraldehyde 3-phosphate + D-Fructose 6-phosphate <=> D-Erythrose 4-phosphate + D-Xylulose 5-phosphate. D-Fructose 6-phosphate + D-Glyceraldehyde 3-phosphate <=> D-Erythrose 4-phosphate + D-Xylulose 5-phosphate (R01067, EC 2.2.1.1). Catalysed by transketolase: tkt (K6K13_04205), tkt (K6K13_05405).
* D-Glyceraldehyde 3-phosphate + Sedoheptulose 7-phosphate <=> D-Xylulose 5-phosphate + D-Ribose 5-phosphate. Sedoheptulose 7-phosphate + D-Glyceraldehyde 3-phosphate <=> D-Ribose 5-phosphate + D-Xylulose 5-phosphate (R01641, EC 2.2.1.1). Catalysed by transketolase: tkt.
* D-Ribose 5-phosphate <=> 5-Phospho-alpha-D-ribose 1-diphosphate. ATP + D-Ribose 5-phosphate <=> AMP + 5-Phospho-alpha-D-ribose 1-diphosphate (R01049, EC 2.7.6.1). Catalysed by ribose-phosphate pyrophosphokinase: prs (K6K13_09815).
* D-Ribose 5-phosphate <=> D-Ribulose 5-phosphate (R01056, EC 5.3.1.6). Catalysed by ribose 5-phosphate isomerase A: rpiA (K6K13_05495); ribose 5-phosphate isomerase B: rpiB (K6K13_04215).
* D-Glyceraldehyde 3-phosphate + Sedoheptulose 7-phosphate <=> D-Erythrose 4-phosphate + D-Fructose 6-phosphate. Sedoheptulose 7-phosphate + D-Glyceraldehyde 3-phosphate <=> D-Erythrose 4-phosphate + D-Fructose 6-phosphate (R08575, EC 2.2.1.2). Catalysed by transaldolase: tal (K6K13_04210), tal (K6K13_18290).
* D-Fructose 6-phosphate <=> D-Fructose 1,6-bisphosphate. D-Fructose 1,6-bisphosphate + H2O <=> D-Fructose 6-phosphate + Orthophosphate (R00762, EC 3.1.3.11). Catalysed by fructose-1,6-bisphosphatase II: glpX (K6K13_00755); fructose-1,6-bisphosphatase I: fbp (K6K13_05350).
* 2-Oxoadipate <=> Glutaryl-CoA. 2-Oxoadipate + CoA + NAD+ <=> Glutaryl-CoA + CO2 + NADH + H+ (R01933, EC 1.2.1.-). Catalysed by dihydrolipoyl dehydrogenase: lpdA; 2-oxoglutarate dehydrogenase E2 component (dihydrolipoamide succinyltransferase): odhB.
* Indole <=> L-Tryptophan. L-Serine + Indole <=> L-Tryptophan + H2O (R00674, EC 4.2.1.20). Catalysed by tryptophan synthase alpha chain: trpA; tryptophan synthase beta chain: trpB.
* S-Adenosyl-L-methionine <=> S-Adenosylmethioninamine. S-Adenosyl-L-methionine + H+ <=> S-Adenosylmethioninamine + CO2 (R00178, EC 4.1.1.50). Catalysed by S-adenosylmethionine decarboxylase: speD (K6K13_15815).
* Shikimate <=> 3-Dehydroshikimate. Shikimate + NAD+ <=> 3-Dehydroshikimate + NADH + H+ (R06847, EC 1.1.1.282). Catalysed by quinate/shikimate dehydrogenase: ydiB.
* L-Arginine <=> Urea + L-Ornithine. L-Arginine + H2O <=> L-Ornithine + Urea (R00551, EC 3.5.3.1). Catalysed by arginase: K6K13_07100.
* L-Arginine <=> L-Citrulline. L-Arginine + H2O <=> L-Citrulline + Ammonia (R00552, EC 3.5.3.6). Catalysed by arginine deiminase: arcA (K6K13_15010).
* L-Arginine <=> Agmatine. L-Arginine <=> Agmatine + CO2 (R00566, EC 4.1.1.19). Catalysed by arginine decarboxylase: speA (K6K13_05390).
* Agmatine <=> N-Carbamoylputrescine. Agmatine + H2O <=> N-Carbamoylputrescine + Ammonia (R01416, EC 3.5.3.12). Catalysed by agmatine deiminase: aguA (K6K13_00710).
* Prephenate <=> 3-(4-Hydroxyphenyl)pyruvate. Prephenate + NAD+ <=> 3-(4-Hydroxyphenyl)pyruvate + CO2 + NADH + H+ (R01728, EC 1.3.1.12). Catalysed by chorismate mutase / prephenate dehydrogenase: tyrA.
* Isocitrate <=> Oxalosuccinate. Isocitrate + NADP+ <=> Oxalosuccinate + NADPH + H+ (R01899, EC 1.1.1.42). Catalysed by isocitrate dehydrogenase: icd (K6K13_11300).
* Oxalosuccinate <=> 2-Oxoglutarate. Oxalosuccinate <=> 2-Oxoglutarate + CO2 (R00268, EC 1.1.1.42). Catalysed by isocitrate dehydrogenase: icd.
* (S)-Malate <=> Fumarate. (S)-Malate <=> Fumarate + H2O (R01082, EC 4.2.1.2). Catalysed by fumarate hydratase, class I: K6K13_19835; fumarate hydratase, class II: fumC (K6K13_10045).
* D-Glucose 1-phosphate <=> alpha-D-Glucose 6-phosphate (R00959, EC 5.4.2.2). Catalysed by phosphoglucomutase: pgm (K6K13_06335).
* alpha-D-Glucose 6-phosphate <=> beta-D-Glucose 6-phosphate (R02739, EC 5.1.3.15, 5.3.1.9). Catalysed by glucose-6-phosphate 1-epimerase: K6K13_10455; glucose-6-phosphate isomerase: pgi (K6K13_04940).
* beta-D-Glucose 6-phosphate <=> D-Glucono-1,5-lactone 6-phosphate. beta-D-Glucose 6-phosphate + NADP+ <=> D-Glucono-1,5-lactone 6-phosphate + NADPH + H+ (R02736, EC 1.1.1.363, 1.1.1.49). Catalysed by glucose-6-phosphate 1-dehydrogenase: zwf (K6K13_11505).
* D-Glucono-1,5-lactone 6-phosphate <=> 6-Phospho-D-gluconate. D-Glucono-1,5-lactone 6-phosphate + H2O <=> 6-Phospho-D-gluconate (R02035, EC 3.1.1.31). Catalysed by 6-phosphogluconolactonase: pgl (K6K13_06670).
* 6-Phospho-D-gluconate <=> D-Ribulose 5-phosphate. 6-Phospho-D-gluconate + NADP+ <=> D-Ribulose 5-phosphate + CO2 + NADPH + H+ (R01528, EC 1.1.1.44). Catalysed by 6-phosphogluconate dehydrogenase: gndA (K6K13_06825).
* 6-Phospho-D-gluconate <=> D-Ribulose 5-phosphate. 6-Phospho-D-gluconate + NAD+ <=> D-Ribulose 5-phosphate + CO2 + NADH + H+ (R10221, EC 1.1.1.343). Catalysed by 6-phosphogluconate dehydrogenase: gndA.
* beta-D-Glucose 6-phosphate <=> D-Glucono-1,5-lactone 6-phosphate. beta-D-Glucose 6-phosphate + NAD+ <=> D-Glucono-1,5-lactone 6-phosphate + NADH + H+ (R10907, EC 1.1.1.363). Catalysed by glucose-6-phosphate 1-dehydrogenase: zwf.
* alpha-D-Glucose 6-phosphate <=> beta-D-Fructose 6-phosphate (R02740, EC 5.3.1.9). Catalysed by glucose-6-phosphate isomerase: pgi.
* alpha-D-Glucose 6-phosphate <=> D-Fructose 6-phosphate (R13199, EC 5.3.1.9). Catalysed by glucose-6-phosphate isomerase: pgi.
* D-Glucose 1-phosphate <=> D-Glucose 6-phosphate (R08639, EC 5.4.2.2). Catalysed by phosphoglucomutase: pgm.
* D-Gluconic acid <=> 6-Phospho-D-gluconate. ATP + D-Gluconic acid <=> ADP + 6-Phospho-D-gluconate (R01737, EC 2.7.1.12). Catalysed by gluconokinase: K6K13_00775, K6K13_03705.
* D-Glucose 6-phosphate <=> D-Fructose 6-phosphate (R00771, EC 5.3.1.9). Catalysed by glucose-6-phosphate isomerase: pgi.
* 1D-myo-Inositol 3-phosphate <=> myo-Inositol. 1D-myo-Inositol 3-phosphate + H2O <=> myo-Inositol + Orthophosphate (R01187, EC 3.1.3.25). Catalysed by myo-inositol-1(or 4)-monophosphatase: K6K13_07420, suhB (K6K13_15330).
* Starch <=> D-Glucose 1-phosphate. Starch + Orthophosphate <=> Amylose + D-Glucose 1-phosphate (R02111, EC 2.4.1.1). Catalysed by glycogen phosphorylase: glgP (K6K13_21905); 4-alpha-glucanotransferase: malQ (K6K13_21765).
* L-Homoserine <=> O-Succinyl-L-homoserine. Succinyl-CoA + L-Homoserine <=> CoA + O-Succinyl-L-homoserine (R01777, EC 2.3.1.46). Catalysed by homoserine O-acetyltransferase/O-succinyltransferase: K6K13_01690; homoserine O-succinyltransferase/O-acetyltransferase: metA (K6K13_04850).
* O-Succinyl-L-homoserine <=> Succinate + L-Cystathionine. O-Succinyl-L-homoserine + L-Cysteine <=> L-Cystathionine + Succinate (R03260, EC 2.5.1.48). Catalysed by cystathionine gamma-synthase: metB (K6K13_00840).
* Succinate <=> Succinyl-CoA. ATP + Succinate + CoA <=> ADP + Orthophosphate + Succinyl-CoA (R00405, EC 6.2.1.5). Catalysed by succinyl-CoA synthetase alpha subunit: sucD (K6K13_06445); succinyl-CoA synthetase beta subunit: sucC (K6K13_06440).
* Succinate <=> Fumarate. Quinone + Succinate <=> Hydroquinone + Fumarate (R02164, EC 1.3.5.1). Catalysed by succinate dehydrogenase flavoprotein subunit: sdhA (K6K13_06420); succinate dehydrogenase iron-sulfur subunit: K6K13_06425; succinate dehydrogenase cytochrome b subunit: sdhC (K6K13_06410); succinate dehydrogenase membrane anchor subunit: sdhD (K6K13_06415); succinate dehydrogenase flavoprotein subunit: frdA (K6K13_05020); succinate dehydrogenase iron-sulfur subunit: K6K13_05015; succinate dehydrogenase subunit C: frdC (K6K13_05010); succinate dehydrogenase subunit D: frdD (K6K13_05005).
* L-Threonine <=> 2-Oxobutanoate. L-Threonine <=> 2-Oxobutanoate + Ammonia (R00996, EC 4.3.1.19). Catalysed by threonine dehydratase: ilvA.
* Fe-coproporphyrin III <=> Coproporphyrin III. Fe-coproporphyrin III + 2 H+ <=> Coproporphyrin III + Fe2+ (R11329, EC 4.99.1.9). Catalysed by protoporphyrin/coproporphyrin ferrochelatase: hemH.
* Aminofructose 6-phosphate <=> Iminoerythrose 4-phosphate. Aminofructose 6-phosphate + D-Ribose 5-phosphate <=> Iminoerythrose 4-phosphate + Sedoheptulose 7-phosphate (R06590, EC 2.2.1.1). Catalysed by transketolase: tkt.
* AMP <=> ADP. ATP + AMP <=> 2 ADP (R00127, EC 2.7.4.3). Catalysed by adenylate kinase: adk (K6K13_05730).
* IMP <=> 1-(5'-Phosphoribosyl)-5-formamido-4-imidazolecarboxamide. IMP + H2O <=> 1-(5'-Phosphoribosyl)-5-formamido-4-imidazolecarboxamide (R01127, EC 3.5.4.10). Catalysed by phosphoribosylaminoimidazolecarboxamide formyltransferase / IMP cyclohydrolase: purH (K6K13_22420).
* IMP <=> Xanthosine 5'-phosphate. IMP + NAD+ + H2O <=> Xanthosine 5'-phosphate + NADH + H+ (R01130, EC 1.1.1.205). Catalysed by IMP dehydrogenase: guaB (K6K13_15190).
* Xanthosine 5'-phosphate <=> Xanthine. Xanthosine 5'-phosphate + Diphosphate <=> Xanthine + 5-Phospho-alpha-D-ribose 1-diphosphate (R02142, EC 2.4.2.22, 2.4.2.8). Catalysed by hypoxanthine phosphoribosyltransferase: hpt (K6K13_15780), K6K13_17535; xanthine phosphoribosyltransferase: gpt (K6K13_16520).
* Xanthosine 5'-phosphate <=> Xanthosine. Xanthosine 5'-phosphate + H2O <=> Xanthosine + Orthophosphate (R02719, EC 3.1.3.5). Catalysed by 5'-nucleotidase / UDP-sugar diphosphatase: ushA (K6K13_05745).
* Xanthosine <=> Xanthine. Xanthosine + Orthophosphate <=> Xanthine + alpha-D-Ribose 1-phosphate (R02297, EC 2.4.2.1). Catalysed by purine-nucleoside phosphorylase: deoD (K6K13_03440); purine/pyrimidine-nucleoside phosphorylase: ppnP (K6K13_18615).
* L-Asparagine <=> L-Aspartate. ATP + L-Aspartate + Ammonia <=> AMP + Diphosphate + L-Asparagine (R00483, EC 6.3.1.1). Catalysed by aspartate--ammonia ligase: asnA (K6K13_22680).
* L-Asparagine <=> L-Aspartate. L-Asparagine + H2O <=> L-Aspartate + Ammonia (R00485, EC 3.5.1.1). Catalysed by L-asparaginase: ansA (K6K13_10430); L-asparaginase / beta-aspartyl-peptidase: K6K13_20315.
* Sulfate <=> Adenylyl sulfate. ATP + Sulfate <=> Diphosphate + Adenylyl sulfate (R00529, EC 2.7.7.4). Catalysed by sulfate adenylyltransferase subunit 1: cysN (K6K13_16870); sulfate adenylyltransferase subunit 2: cysD (K6K13_16875).
* L-Asparagine <=> L-Aspartate. ATP + L-Aspartate + L-Glutamine + H2O <=> AMP + Diphosphate + L-Asparagine + L-Glutamate (R00578, EC 6.3.5.4). Catalysed by asparagine synthase (glutamine-hydrolysing): asnB (K6K13_06275).
* N-Acetylornithine <=> L-Ornithine. N-Acetylornithine + H2O <=> Acetate + L-Ornithine (R00669, EC 3.5.1.16). Catalysed by acetylornithine deacetylase: argE (K6K13_04700).
* Ethanol <=> Acetaldehyde. Ethanol + NADP+ <=> Acetaldehyde + NADPH + H+ (R00746, EC 1.1.1.2). Catalysed by alcohol dehydrogenase (NADP+): K6K13_07000, K6K13_08755.
* Ethanol <=> Acetaldehyde. Ethanol + NAD+ <=> Acetaldehyde + NADH + H+ (R00754, EC 1.1.1.1). Catalysed by alcohol dehydrogenase: K6K13_01760.
* 5-Phosphoribosylamine <=> 5-Phospho-alpha-D-ribose 1-diphosphate. 5-Phosphoribosylamine + Diphosphate + L-Glutamate <=> L-Glutamine + 5-Phospho-alpha-D-ribose 1-diphosphate + H2O (R01072, EC 2.4.2.14). Catalysed by amidophosphoribosyltransferase: purF (K6K13_14125).
* L-Leucine <=> 4-Methyl-2-oxopentanoate. L-Leucine + 2-Oxoglutarate <=> 4-Methyl-2-oxopentanoate + L-Glutamate (R01090, EC 2.6.1.42). Catalysed by branched-chain amino acid aminotransferase: K6K13_22340.
* Phenyllactate <=> Phenylpyruvate. Phenyllactate + NAD+ <=> Phenylpyruvate + NADH + H+ (R01370, EC 1.1.1.237). Catalysed by hydroxycarboxylate dehydrogenase B: K6K13_11430.
* Phenyllactate <=> Phenylpyruvate. Phenyllactate + NADP+ <=> Phenylpyruvate + NADPH + H+ (R01371, EC 1.1.1.237). Catalysed by hydroxycarboxylate dehydrogenase B: K6K13_11430.
* alpha-D-Glucose <=> beta-D-Glucose (R01602, EC 5.1.3.3). Catalysed by aldose 1-epimerase: galM (K6K13_06615).
* Apo-[acyl-carrier protein] <=> Acyl-carrier protein. CoA + Apo-[acyl-carrier protein] <=> Adenosine 3',5'-bisphosphate + Acyl-carrier protein (R01625, EC 2.7.8.7). Catalysed by holo-[acyl-carrier protein] synthase: acpS (K6K13_15505); enterobactin synthetase component D / holo-[acyl-carrier protein] synthase: K6K13_02115.
* (S)-3-Hydroxybutanoyl-CoA <=> Acetoacetyl-CoA. (S)-3-Hydroxybutanoyl-CoA + NAD+ <=> Acetoacetyl-CoA + NADH + H+ (R01975, EC 1.1.1.35). Catalysed by 3-hydroxyacyl-CoA dehydrogenase / enoyl-CoA hydratase / 3-hydroxybutyryl-CoA epimerase / enoyl-CoA isomerase: fadB (K6K13_04795).
* N-Acetylornithine <=> N-Acetyl-L-glutamate 5-semialdehyde. N-Acetylornithine + 2-Oxoglutarate <=> N-Acetyl-L-glutamate 5-semialdehyde + L-Glutamate (R02283, EC 2.6.1.11). Catalysed by acetylornithine/N-succinyldiaminopimelate aminotransferase: K6K13_21485.
* Prunasin <=> Mandelonitrile. Prunasin + H2O <=> Mandelonitrile + D-Glucose (R02558, EC 3.2.1.21). Catalysed by beta-glucosidase: bglX.
* (R,R)-Butane-2,3-diol <=> (R)-Acetoin. (R,R)-Butane-2,3-diol + NAD+ <=> (R)-Acetoin + NADH + H+ (R02946, EC 1.1.1.4). Catalysed by meso-butanediol dehydrogenase / (S,S)-butanediol dehydrogenase / diacetyl reductase: K6K13_16405.
* Prunasin <=> Amygdalin. Prunasin + D-Glucose <=> Amygdalin + H2O (R02985, EC 3.2.1.21). Catalysed by beta-glucosidase: bglX.
* (S)-3-Hydroxybutanoyl-CoA <=> Crotonoyl-CoA. (S)-3-Hydroxybutanoyl-CoA <=> Crotonoyl-CoA + H2O (R03026, EC 4.2.1.17). Catalysed by 3-hydroxyacyl-CoA dehydrogenase / enoyl-CoA hydratase / 3-hydroxybutyryl-CoA epimerase / enoyl-CoA isomerase: fadB.
* (R)-3-(4-Hydroxyphenyl)lactate <=> 3-(4-Hydroxyphenyl)pyruvate. (R)-3-(4-Hydroxyphenyl)lactate + NAD+ <=> 3-(4-Hydroxyphenyl)pyruvate + NADH + H+ (R03337, EC 1.1.1.237). Catalysed by hydroxycarboxylate dehydrogenase B: K6K13_11430.
* (R)-3-(4-Hydroxyphenyl)lactate <=> 3-(4-Hydroxyphenyl)pyruvate. (R)-3-(4-Hydroxyphenyl)lactate + NADP+ <=> 3-(4-Hydroxyphenyl)pyruvate + NADPH + H+ (R03339, EC 1.1.1.237). Catalysed by hydroxycarboxylate dehydrogenase B: K6K13_11430.
* (S,S)-Butane-2,3-diol <=> (S)-Acetoin. (S,S)-Butane-2,3-diol + NAD+ <=> (S)-Acetoin + NADH + H+ (R03707, EC 1.1.1.76). Catalysed by meso-butanediol dehydrogenase / (S,S)-butanediol dehydrogenase / diacetyl reductase: K6K13_16405.
* 5-Phosphoribosylamine <=> 5'-Phosphoribosylglycinamide. ATP + 5-Phosphoribosylamine + Glycine <=> ADP + Orthophosphate + 5'-Phosphoribosylglycinamide (R04144, EC 6.3.4.13). Catalysed by phosphoribosylamine---glycine ligase: purD (K6K13_22425).
* 5'-Phosphoribosylglycinamide <=> 5'-Phosphoribosyl-N-formylglycinamide. 10-Formyltetrahydrofolate + 5'-Phosphoribosylglycinamide <=> Tetrahydrofolate + 5'-Phosphoribosyl-N-formylglycinamide (R04325, EC 2.1.2.2). Catalysed by phosphoribosylglycinamide formyltransferase 1: purN (K6K13_05945).
* 5'-Phosphoribosyl-N-formylglycinamide <=> 2-(Formamido)-N1-(5'-phosphoribosyl)acetamidine. ATP + 5'-Phosphoribosyl-N-formylglycinamide + L-Glutamine + H2O <=> ADP + Orthophosphate + 2-(Formamido)-N1-(5'-phosphoribosyl)acetamidine + L-Glutamate (R04463, EC 6.3.5.3). Catalysed by phosphoribosylformylglycinamidine synthase: purL (K6K13_15430).
* 2-(Formamido)-N1-(5'-phosphoribosyl)acetamidine <=> Aminoimidazole ribotide. ATP + 2-(Formamido)-N1-(5'-phosphoribosyl)acetamidine <=> ADP + Orthophosphate + Aminoimidazole ribotide (R04208, EC 6.3.3.1). Catalysed by phosphoribosylformylglycinamidine cyclo-ligase: purM (K6K13_05950).
* Aminoimidazole ribotide <=> 5-Carboxyamino-1-(5-phospho-D-ribosyl)imidazole. ATP + Aminoimidazole ribotide + HCO3- <=> ADP + Orthophosphate + 5-Carboxyamino-1-(5-phospho-D-ribosyl)imidazole (R07404, EC 6.3.4.18). Catalysed by 5-(carboxyamino)imidazole ribonucleotide synthase: purK (K6K13_14850).
* 5-Carboxyamino-1-(5-phospho-D-ribosyl)imidazole <=> 1-(5-Phospho-D-ribosyl)-5-amino-4-imidazolecarboxylate (R07405, EC 5.4.99.18). Catalysed by 5-(carboxyamino)imidazole ribonucleotide mutase: purE (K6K13_14845).
* 1-(5-Phospho-D-ribosyl)-5-amino-4-imidazolecarboxylate <=> 1-(5'-Phosphoribosyl)-5-amino-4-(N-succinocarboxamide)-imidazole. ATP + 1-(5-Phospho-D-ribosyl)-5-amino-4-imidazolecarboxylate + L-Aspartate <=> ADP + Orthophosphate + 1-(5'-Phosphoribosyl)-5-amino-4-(N-succinocarboxamide)-imidazole (R04591, EC 6.3.2.6). Catalysed by phosphoribosylaminoimidazole-succinocarboxamide synthase: K6K13_06005.
* 1-(5'-Phosphoribosyl)-5-amino-4-(N-succinocarboxamide)-imidazole <=> 1-(5'-Phosphoribosyl)-5-amino-4-imidazolecarboxamide. 1-(5'-Phosphoribosyl)-5-amino-4-(N-succinocarboxamide)-imidazole <=> Fumarate + 1-(5'-Phosphoribosyl)-5-amino-4-imidazolecarboxamide (R04559, EC 4.3.2.2). Catalysed by adenylosuccinate lyase: purB (K6K13_11325), purB (K6K13_22170).
* 1-(5'-Phosphoribosyl)-5-amino-4-imidazolecarboxamide <=> 1-(5'-Phosphoribosyl)-5-formamido-4-imidazolecarboxamide. 10-Formyltetrahydrofolate + 1-(5'-Phosphoribosyl)-5-amino-4-imidazolecarboxamide <=> Tetrahydrofolate + 1-(5'-Phosphoribosyl)-5-formamido-4-imidazolecarboxamide (R04560, EC 2.1.2.3). Catalysed by phosphoribosylaminoimidazolecarboxamide formyltransferase / IMP cyclohydrolase: purH.
* 5'-Phosphoribosylglycinamide <=> 5'-Phosphoribosyl-N-formylglycinamide. Formate + ATP + 5'-Phosphoribosylglycinamide <=> ADP + Orthophosphate + 5'-Phosphoribosyl-N-formylglycinamide (R06974, EC 6.3.1.21). Catalysed by phosphoribosylglycinamide formyltransferase 2: purT (K6K13_11495).
* (2S,3S)-3-Hydroxy-2-methylbutanoyl-CoA <=> 2-Methylacetoacetyl-CoA. (2S,3S)-3-Hydroxy-2-methylbutanoyl-CoA + NAD+ <=> 2-Methylacetoacetyl-CoA + NADH + H+ (R04203, EC 1.1.1.35). Catalysed by 3-hydroxyacyl-CoA dehydrogenase / enoyl-CoA hydratase / 3-hydroxybutyryl-CoA epimerase / enoyl-CoA isomerase: fadB.
* (2S,3S)-3-Hydroxy-2-methylbutanoyl-CoA <=> 2-Methylbut-2-enoyl-CoA. (2S,3S)-3-Hydroxy-2-methylbutanoyl-CoA <=> 2-Methylbut-2-enoyl-CoA + H2O (R04204, EC 4.2.1.17). Catalysed by 3-hydroxyacyl-CoA dehydrogenase / enoyl-CoA hydratase / 3-hydroxybutyryl-CoA epimerase / enoyl-CoA isomerase: fadB.
* 2-Octaprenyl-6-methoxy-1,4-benzoquinone <=> 2-Octaprenyl-3-methyl-6-methoxy-1,4-benzoquinone. 2-Octaprenyl-6-methoxy-1,4-benzoquinone + S-Adenosyl-L-methionine <=> 2-Octaprenyl-3-methyl-6-methoxy-1,4-benzoquinone + S-Adenosyl-L-homocysteine (R04990). Catalysed by demethylmenaquinone methyltransferase / 2-methoxy-6-polyprenyl-1,4-benzoquinol methylase: ubiE.
* 2-Octaprenyl-3-methyl-5-hydroxy-6-methoxy-1,4-benzoquinone <=> Ubiquinone-8. 2-Octaprenyl-3-methyl-5-hydroxy-6-methoxy-1,4-benzoquinone + S-Adenosyl-L-methionine <=> Ubiquinone-8 + S-Adenosyl-L-homocysteine (R05614, EC 2.1.1.64). Catalysed by 2-polyprenyl-6-hydroxyphenyl methylase / 3-demethylubiquinone-9 3-methyltransferase: ubiG.
* Phenyllactate <=> (R)-Phenyllactyl-CoA. (E)-Cinnamoyl-CoA + Phenyllactate <=> trans-Cinnamate + (R)-Phenyllactyl-CoA (R07796, EC 2.8.3.17). Catalysed by cinnamoyl-CoA:phenyllactate CoA-transferase: K6K13_14550.
* meso-2,3-Butanediol <=> (R)-Acetoin. meso-2,3-Butanediol + NAD+ <=> (R)-Acetoin + NADH + H+ (R10505, EC 1.1.1.-). Catalysed by meso-butanediol dehydrogenase / (S,S)-butanediol dehydrogenase / diacetyl reductase: K6K13_16405.
* Links Sinigrin and Sinigrin-6-phosphate. Sinigrin + Protein N(pi)-phospho-L-histidine <=> Sinigrin-6-phosphate + Protein histidine (R13791, EC 2.7.1.-). Catalysed by beta-glucoside PTS system EIICBA component: K6K13_04030, K6K13_08765.
* UDP-glucose <=> D-Glucose 1-phosphate. UTP + D-Glucose 1-phosphate <=> Diphosphate + UDP-glucose (R00289, EC 2.7.7.9). Catalysed by UTP--glucose-1-phosphate uridylyltransferase: K6K13_06820, galU (K6K13_10360).
* D-Fructose <=> D-Fructose 6-phosphate. ATP + D-Fructose <=> ADP + D-Fructose 6-phosphate (R00760, EC 2.7.1.4). Catalysed by fructokinase: mak (K6K13_18585).
* Sucrose <=> D-Fructose. Sucrose + H2O <=> D-Fructose + D-Glucose (R00801, EC 3.2.1.20, 3.2.1.26). Catalysed by alpha-glucosidase: K6K13_06910; beta-fructofuranosidase: K6K13_17260.
* Enzyme N6-(dihydrolipoyl)lysine + NAD+ <=> Enzyme N6-(lipoyl)lysine + NADH + H+ (R07618, EC 1.8.1.4). Catalysed by dihydrolipoyl dehydrogenase: lpdA.
* Sinigrin-6-phosphate + H2O <=> Allyl isothiocyanate + Sulfate + D-Glucose 6-phosphate (R13792, EC 3.2.1.86). Catalysed by 6-phospho-beta-glucosidase: K6K13_04035, K6K13_05130, ascB (K6K13_08770), K6K13_17455, K6K13_22130.

Other genes on the map
* glpE (K6K13_21800): thiosulfate sulfurtransferase GlpE [K02439; EC 2.8.1.1]
* plsX (K6K13_12800): phosphate acyltransferase PlsX [K03621; EC 2.3.1.274]
* aguB (K6K13_00705): N-carbamoylputrescine amidase [K12251; EC 3.5.1.53]
* K6K13_03405: SCP2 domain-containing protein [K24843]

Modules complete in this genome
* Valine/isoleucine biosynthesis, pyruvate => valine / 2-oxobutanoate => isoleucine (M00019)
* Cysteine biosynthesis, serine => cysteine (M00021)
* Shikimate pathway, phosphoenolpyruvate + erythrose-4P => chorismate (M00022)
* Tryptophan biosynthesis, chorismate => tryptophan (M00023)
* Phenylalanine biosynthesis, chorismate => phenylpyruvate => phenylalanine (M00024)
* Riboflavin biosynthesis, plants and bacteria, GTP => riboflavin/FMN/FAD (M00125)
* Histidine biosynthesis, PRPP => histidine (M00026)
* Glyoxylate cycle (M00012)
* Ubiquinone biosynthesis, prokaryotes, chorismate (+ polyprenyl-PP) => ubiquinol (M00117)
* Pantothenate biosynthesis, valine/L-aspartate => pantothenate (M00119)
* Threonine biosynthesis, aspartate => homoserine => threonine (M00018)
* Heme biosynthesis, plants and bacteria, glutamate => heme (M00121)
* Leucine biosynthesis, 2-oxoisovalerate => 2-oxoisocaproate (M00432)
* Siroheme biosynthesis, glutamyl-tRNA => siroheme (M00846)
* dTDP-L-Rha biosynthesis, Glc-1P => dTDP-L-Rha (M00793)
* Ubiquinone biosynthesis, O2-independent, prokaryotes, chorismate (+ polyprenyl-PP) => ubiquinol (M00989)

Related pathways
* Glycolysis / Gluconeogenesis; Citrate cycle (TCA cycle); Pentose phosphate pathway; Ascorbate and aldarate metabolism; Ubiquinone and other terpenoid-quinone biosynthesis; Arginine biosynthesis; Purine metabolism; Alanine, aspartate and glutamate metabolism; Glycine, serine and threonine metabolism; Monobactam biosynthesis; Cysteine and methionine metabolism; Valine, leucine and isoleucine degradation; Valine, leucine and isoleucine biosynthesis; Lysine biosynthesis; Carbapenem biosynthesis; Histidine metabolism; Tryptophan metabolism; Phenylalanine, tyrosine and tryptophan biosynthesis; Novobiocin biosynthesis; Cyanoamino acid metabolism; Starch and sucrose metabolism; Streptomycin biosynthesis; Polyketide sugar unit biosynthesis; Acarbose and validamycin biosynthesis; Glycerophospholipid metabolism; Glyoxylate and dicarboxylate metabolism; Butanoate metabolism; Riboflavin metabolism; Pantothenate and CoA biosynthesis; Porphyrin metabolism; Terpenoid backbone biosynthesis; Biosynthesis of various plant secondary metabolites; Biosynthesis of siderophore group nonribosomal peptides
